Path2Models BMID000000142013: Arginine and proline metabolism
Organism: Campylobacter jejuni subsp. jejuni serotype O:23/36 (strain 81-176)
30 reactions and 17 genes.
The model assigns no subsystems; reactions are grouped by the KEGG pathway of their KEGG reaction, so a group may be only a fragment of its pathway. Arrows are two-way because the pipeline did not curate directions.

1. 2-(Nomega-L-arginino)succinate arginine-lyase (fumarate-forming) (MNXR782_i), EC 4.3.2.1
   L-argininium(1+) + fumarate(2-) <-> (N(omega)-L-arginino)succinate(1-)  (intracellular)
   Genes: CJJ81176_0938

2. L-Citrulline:L-aspartate ligase (AMP-forming) (MNXR783_i), EC 6.3.4.5
   H(+) + diphosphate(3-) + AMP + (N(omega)-L-arginino)succinate(1-) <-> L-citrulline zwitterion + ATP + L-aspartate(1-)  (intracellular)
   Genes: CJJ81176_0692

3. Carbamoyl-phosphate:L-ornithine carbamoyltransferase (MNXR3940_i), EC 2.1.3.3
   H(+) + L-citrulline zwitterion + phosphate <-> L-ornithinium(1+) + carbamoyl phosphate(2-)  (intracellular)
   Genes: CJJ81176_1012

4. L-Glutamate:ammonia ligase (ADP-forming) (MNXR32767_i), EC 6.3.1.2
   H(+) + L-glutamine zwitterion + ADP + phosphate <-> NH4(+) + ATP + L-glutamate  (intracellular)
   Genes: CJJ81176_0722

5. (S)-1-pyrroline-5-carboxylate:NAD+ oxidoreductase (MNXR32068_i), EC 1.5.1.-, 1.5.1.12
   2 H2O + (S)-1-pyrroline-5-carboxylate + NAD(+) <-> H(+) + NADH(2-) + L-glutamate  (intracellular)
   Genes: CJJ81176_1495

6. (S)-1-pyrroline-5-carboxylate:NADP+ oxidoreductase (MNXR32829_i), EC 1.5.1.12
   2 H2O + (S)-1-pyrroline-5-carboxylate + NADP(+) <-> H(+) + NADPH + L-glutamate  (intracellular)
   Genes: CJJ81176_1495

7. N2-Acetyl-L-ornithine:2-oxoglutarate aminotransferase (MNXR30610_i), EC 2.6.1.11
   2-oxoglutarate + N(2)-acetyl-L-ornithine zwitterion <-> 2-acetamido-5-oxopentanoate + L-glutamate  (intracellular)
   Genes: CJJ81176_0252

8. N-acetyl-L-glutamate-5-semialdehyde:NADP+ 5-oxidoreductase (phosphrylating) (MNXR571_i), EC 1.2.1.38
   H(+) + N-acetyl-L-gamma-glutamyl phosphate(3-) + NADPH <-> 2-acetamido-5-oxopentanoate + NADP(+) + phosphate  (intracellular)
   Genes: CJJ81176_0249

9. L-Proline:NADP+ 5-oxidoreductase (MNXR55820_i), EC 1.5.1.2
   2 H(+) + (S)-1-pyrroline-5-carboxylate + NADPH <-> L-proline + NADP(+)  (intracellular)
   Genes: CJJ81176_1094 or CJJ81176_1495

10. trans-4-Hydroxy-L-proline:NADP+ 5-oxidoreductase (MNXR3012_i), EC 1.5.1.12, 1.5.1.2
   H(+) + H(+) + NADPH + 1-pyrroline-3-hydroxy-5-carboxylate <-> NADP(+) + trans-4-hydroxy-L-proline zwitterion  (intracellular)
   Genes: CJJ81176_1094

11. trans-4-Hydroxy-L-proline:NAD+ 5-oxidoreductase (MNXR3011_i), EC 1.5.1.12, 1.5.1.2
   H(+) + H(+) + NADH(2-) + 1-pyrroline-3-hydroxy-5-carboxylate <-> NAD(+) + trans-4-hydroxy-L-proline zwitterion  (intracellular)
   Genes: CJJ81176_1094

12. trans-4-Hydroxy-L-proline:(acceptor) oxidoreductase (MNXR59472_i), EC 1.5.-.-, 1.5.1.12, 1.5.99.8
   H(+) + FADH2 + 1-pyrroline-3-hydroxy-5-carboxylate <-> trans-4-hydroxy-L-proline zwitterion + FAD  (intracellular)
   Genes: CJJ81176_1094

13. L-Proline:NAD+ 5-oxidoreductase (MNXR4062_i), EC 1.5.1.2, 1.5.99.8
   H(+) + H(+) + NADH(2-) + (S)-1-pyrroline-5-carboxylate <-> L-proline + NAD(+)  (intracellular)
   Genes: CJJ81176_1094 or CJJ81176_1495

14. L-1-Pyrroline-3-hydroxy-5-carboxylate:NAD+ oxidoreductase (MNXR26532_i), EC 1.5.1.-, 1.5.1.12
   2 H2O + NAD(+) + 1-pyrroline-3-hydroxy-5-carboxylate <-> H(+) + NADH(2-) + 4-hydroxy-L-glutamate(1-)  (intracellular)
   Genes: CJJ81176_1495

15. L-1-Pyrroline-3-hydroxy-5-carboxylate:NADP+ oxidoreductase (MNXR26535_i), EC 1.5.1.12
   2 H2O + NADP(+) + 1-pyrroline-3-hydroxy-5-carboxylate <-> H(+) + 4-hydroxy-L-glutamate(1-) + NADPH  (intracellular)
   Genes: CJJ81176_1495

16. L-erythro-4-Hydroxyglutamate:NAD+ oxidoreductase (MNXR54919_i), EC 1.5.1.12, 1.5.99.8
   H2O + L-4-hydroxyglutamate semialdehyde + NAD(+) <-> 2 H(+) + NADH(2-) + 4-hydroxy-L-glutamate(1-)  (intracellular)
   Genes: CJJ81176_1495

17. L-erythro-4-hydroxyglutamate:2-oxoglutarate aminotransferase (MNXR59766_i), EC 2.6.1.1, 2.6.1.23
   2-oxoglutarate + 4-hydroxy-L-glutamate(1-) <-> L-glutamate + D-4-hydroxy-2-oxoglutarate  (intracellular)
   Genes: CJJ81176_0783

18. D-Aspartate:2-oxoglutarate aminotransferase (MNXR59767_i), EC 2.6.1.21
   4-hydroxy-L-glutamate(1-) + oxaloacetate <-> D-4-hydroxy-2-oxoglutarate + D-aspartate(1-)  (intracellular)
   Genes: CJJ81176_0783

19. L-Glutamate 5-semialdehyde:NAD+ oxidoreductase (MNXR32297_i), EC 1.5.1.12
   H2O + L-glutamic 5-semialdehyde zwitterion + NAD(+) <-> 2 H(+) + NADH(2-) + L-glutamate  (intracellular)
   Genes: CJJ81176_1495

20. ATP:L-glutamate 5-phosphotransferase (MNXR32778_i), EC 2.7.2.11
   ATP + L-glutamate <-> L-gamma-glutamyl phosphate(2-) + ADP  (intracellular)
   Genes: CJJ81176_0132

21. L-glutamate-5-semialdehyde:NADP+ 5-oxidoreductase (phosphorylating) (MNXR2454_i), EC 1.2.1.41
   H(+) + L-gamma-glutamyl phosphate(2-) + NADPH <-> L-glutamic 5-semialdehyde zwitterion + NADP(+) + phosphate  (intracellular)
   Genes: CJJ81176_0583

22. L-Glutamate:NADP+ oxidoreductase (deaminating) (MNXR33333_i), EC 1.4.1.13, 1.4.1.2, 1.4.1.3, 1.4.1.4
   H2O + NADP(+) + L-glutamate <-> H(+) + NH4(+) + 2-oxoglutarate + NADPH  (intracellular)
   Genes: CJJ81176_0033 or CJJ81176_0035 or CJJ81176_0783

23. L-glutamate:NAD+ oxidoreductase (deaminating) (MNXR32818_i), EC 1.4.1.2, 1.4.1.3, 1.4.1.4
   H2O + NAD(+) + L-glutamate <-> H(+) + NADH(2-) + NH4(+) + 2-oxoglutarate  (intracellular)
   Genes: CJJ81176_0033 or CJJ81176_0035 or CJJ81176_0783

24. N-Carbamoylputrescine amidohydrolase (MNXR6619_i), EC 3.5.1.53
   2 H(+) + N-carbamoylputrescinium(1+) + H2O <-> putrescine + CO(2) + NH4(+)  (intracellular)
   Genes: CJJ81176_0971

25. L-arginine carboxy-lyase (agmatine-forming) (MNXR778_i), EC 4.1.1.19
   H(+) + L-argininium(1+) <-> CO(2) + agmatinium(2+)  (intracellular)
   Genes: CJJ81176_0785

26. carboxyspermidine carboxy-lyase (spermidine-forming) (MNXR61034_i), EC 4.1.1.-, 4.1.1.96
   H(+) + carboxyspermidine <-> spermidine(3+) + CO(2)  (intracellular)
   Genes: CJJ81176_1507

27. carboxynorspermidine carboxy-lyase (norspermidine-forming) (MNXR61035_i), EC 4.1.1.-, 4.1.1.96
   H(+) + carboxynorspermidine <-> CO(2) + bis(3-azaniumylpropyl)azanium  (intracellular)
   Genes: CJJ81176_1507

28. L-Glutamine amidohydrolase (MNXR32746_i), EC 1.4.1.13, 1.4.7.1, 3.5.1.2, 3.5.1.38, 4.3.3.6, 6.3.5.4, 6.3.5.5
   H2O + L-glutamine zwitterion <-> NH4(+) + L-glutamate  (intracellular)
   Genes: CJJ81176_0722

29. L-proline:(acceptor) oxidoreductase (MNXR56693_i), EC 1.5.99.8
   H(+) + AH2 + (S)-1-pyrroline-5-carboxylate <-> L-proline + an oxidized electron acceptor  (intracellular)
   Genes: CJJ81176_1495 or CJJ81176_1094

30. ATP:N-acetyl-L-glutamate 5-phosphotransferase (MNXR382_i), EC 2.7.2.8
   ATP + N-acetyl-L-glutamate(2-) <-> N-acetyl-L-gamma-glutamyl phosphate(3-) + ADP  (intracellular)
   Genes: CJJ81176_0251

Genes: CJJ81176_0692, CJJ81176_0938, CJJ81176_0722, CJJ81176_1495, CJJ81176_1012, CJJ81176_0251, CJJ81176_0249, CJJ81176_0252, CJJ81176_1094, CJJ81176_0783, CJJ81176_0785, CJJ81176_0971, CJJ81176_0132, CJJ81176_0583, CJJ81176_1507, CJJ81176_0033, CJJ81176_0035